Fischerella-sp-NIES-3754 (paromita98/RECONSTRUCTION-OF-GENOME-SCALE-METABOLIC-MODEL): L-aspartate biosynthesis
Organism: an organism or community that the file does not name
7 reactions and 2 genes.

1. L-Aspartate:2-oxoglutarate aminotransferase, EC 2.6.1.1
   2-Oxoglutarate + L-Aspartate ⇌ L-Glutamate + Oxaloacetate  (cytosol)
   Genes: NZ_AP017305_1_3475754_3476911

2. L-Phenylalanine:2-oxoglutarate aminotransferase, EC 2.6.1.1, 2.6.1.57, 2.6.1.27
   2-Oxoglutarate + L-Phenylalanine ⇌ L-Glutamate + Phenylpyruvate  (cytosol)
   Genes: NZ_AP017305_1_1701530_1700427 or NZ_AP017305_1_3475754_3476911

3. L-Tyrosine:2-oxoglutarate aminotransferase, EC 2.6.1.1
   2-Oxoglutarate + L-Tyrosine ⇌ L-Glutamate + p-hydroxyphenylpyruvate  (cytosol)
   Genes: NZ_AP017305_1_1701530_1700427 or NZ_AP017305_1_3475754_3476911

4. L-Cysteine:2-oxoglutarate aminotransferase, EC 2.6.1.1
   2-Oxoglutarate + L-Cysteine ⇌ L-Glutamate + Mercaptopyruvate  (cytosol)
   Genes: NZ_AP017305_1_3475754_3476911

5. L-Cysteate:2-oxoglutarate aminotransferase, EC 2.6.1.1
   2-Oxoglutarate + L-Cysteate ⇌ L-Glutamate + 3-Sulfopyruvate  (cytosol)
   Genes: NZ_AP017305_1_3475754_3476911

6. 3-Sulfino-L-alanine:2-oxoglutarate aminotransferase, EC 2.6.1.1
   2-Oxoglutarate + 3-Sulfinoalanine ⇌ L-Glutamate + 3-Sulfinopyruvate  (cytosol)
   Genes: NZ_AP017305_1_3475754_3476911

7. L-erythro-4-Hydroxyglutamate:2-oxoglutarate aminotransferase, EC 2.6.1.1
   2-Oxoglutarate + (2S,4R)-2-amino-4-hydroxypentanedioate ⇌ L-Glutamate + (2R)-2-hydroxy-4-oxopentanedioate  (cytosol)
   Genes: NZ_AP017305_1_3475754_3476911